Biosynthesis of cofactors - Lacticaseibacillus rhamnosus LOCK908
KEGG pathway lrc01240
Organism: Lacticaseibacillus rhamnosus LOCK908 (Prokaryotes > Bacteria > Bacilli > Lacticaseibacillus)
The steps and any description are KEGG's general ones. This genome's genes are matched to them by orthology.
Class: Pathway map

## Pyrimidine ribonucleotide biosynthesis, UMP => UDP/UTP,CDP/CTP (module M00052, complete in this genome)
1) UMP <=> UDP. ATP + UMP <=> ADP + UDP (R00158, EC 2.7.4.22). Catalysed by uridylate kinase: LOCK908_1662.
2) UDP <=> UTP. ATP + UDP <=> ADP + UTP (R00156, EC 2.7.4.6). Catalysed by nucleoside-diphosphate kinase: LOCK908_0725.
3) UTP => CTP. ATP + UTP + Ammonia <=> ADP + Orthophosphate + CTP (R00571, EC 6.3.4.2). Catalysed by CTP synthase: LOCK908_2629. Alternatively: ATP + UTP + L-Glutamine + H2O <=> ADP + Orthophosphate + CTP + L-Glutamate (R00573, EC 6.3.4.2). Catalysed by CTP synthase: LOCK908_2629.
4) CTP <=> CDP. ATP + CDP <=> ADP + CTP (R00570, EC 2.7.4.6). Catalysed by nucleoside-diphosphate kinase: LOCK908_0725.

## Coenzyme A biosynthesis, pantothenate => CoA (module M00120, complete in this genome)
1) Pantothenate => D-4'-Phosphopantothenate. ATP + Pantothenate <=> ADP + D-4'-Phosphopantothenate (R03018, EC 2.7.1.33). Catalysed by type I pantothenate kinase: LOCK908_2031.
2) D-4'-Phosphopantothenate => (R)-4'-Phosphopantothenoyl-L-cysteine. CTP + D-4'-Phosphopantothenate + L-Cysteine <=> CMP + Diphosphate + (R)-4'-Phosphopantothenoyl-L-cysteine (R04231, EC 6.3.2.5). Catalysed by phosphopantothenoylcysteine decarboxylase / phosphopantothenate---cysteine ligase: LOCK908_1709.
3) (R)-4'-Phosphopantothenoyl-L-cysteine => Pantetheine 4'-phosphate. (R)-4'-Phosphopantothenoyl-L-cysteine <=> Pantetheine 4'-phosphate + CO2 (R03269, EC 4.1.1.36). Catalysed by phosphopantothenoylcysteine decarboxylase / phosphopantothenate---cysteine ligase: LOCK908_1709.
4) Pantetheine 4'-phosphate => Dephospho-CoA. ATP + Pantetheine 4'-phosphate <=> Diphosphate + Dephospho-CoA (R03035, EC 2.7.7.3). Catalysed by pantetheine-phosphate adenylyltransferase: LOCK908_1385.
5) Dephospho-CoA => CoA. ATP + Dephospho-CoA <=> ADP + CoA (R00130, EC 2.7.1.24). Catalysed by dephospho-CoA kinase: LOCK908_1792.

## Adenine ribonucleotide biosynthesis, IMP => ADP,ATP (module M00049, complete in this genome)
1) IMP => N6-(1,2-Dicarboxyethyl)-AMP. GTP + IMP + L-Aspartate <=> GDP + Orthophosphate + N6-(1,2-Dicarboxyethyl)-AMP (R01135, EC 6.3.4.4). Catalysed by adenylosuccinate synthase: LOCK908_0136.
2) N6-(1,2-Dicarboxyethyl)-AMP => AMP. N6-(1,2-Dicarboxyethyl)-AMP <=> Fumarate + AMP (R01083, EC 4.3.2.2). Catalysed by adenylosuccinate lyase: LOCK908_1179.
3) AMP => ADP. ATP + AMP <=> 2 ADP (R00127, EC 2.7.4.3). Catalysed by adenylate kinase: LOCK908_2536.
4) ADP => ATP. ATP + NDP <=> ADP + Nucleoside triphosphate (R00331, EC 2.7.4.6). Catalysed by nucleoside-diphosphate kinase: LOCK908_0725.

## C1-unit interconversion, prokaryotes (module M00140, complete in this genome)
1) Tetrahydrofolate => 5,10-Methylenetetrahydrofolate. 5,10-Methylenetetrahydrofolate + Glycine + H2O <=> Tetrahydrofolate + L-Serine (R00945, EC 2.1.2.1). Catalysed by glycine hydroxymethyltransferase: LOCK908_1223.
2) 5,10-Methylenetetrahydrofolate <=> 5,10-Methenyltetrahydrofolate. 5,10-Methylenetetrahydrofolate + NADP+ <=> 5,10-Methenyltetrahydrofolate + NADPH (R01220, EC 1.5.1.5). Catalysed by methylenetetrahydrofolate dehydrogenase (NADP+) / methenyltetrahydrofolate cyclohydrolase: LOCK908_1720.
3) 5,10-Methenyltetrahydrofolate <=> 10-Formyltetrahydrofolate. 5,10-Methenyltetrahydrofolate + H2O <=> 10-Formyltetrahydrofolate + H+ (R01655, EC 3.5.4.9). Catalysed by methylenetetrahydrofolate dehydrogenase (NADP+) / methenyltetrahydrofolate cyclohydrolase: LOCK908_1720.
4) 10-Formyltetrahydrofolate => Tetrahydrofolate. Tetrahydrofolate + Formate + ATP <=> ADP + Orthophosphate + 10-Formyltetrahydrofolate (R00943, EC 6.3.4.3). Catalysed by formate--tetrahydrofolate ligase: LOCK908_1524.

## De novo pyrimidine biosynthesis, glutamine (+ PRPP) => UMP (module M00051, partly present)
1) L-Glutamine => Carbamoyl phosphate. 2 ATP + L-Glutamine + HCO3- + H2O <=> 2 ADP + Orthophosphate + L-Glutamate + Carbamoyl phosphate (R00575, EC 6.3.5.5). Catalysed by carbamoyl-phosphate synthase large subunit: LOCK908_1515; carbamoyl-phosphate synthase small subunit: LOCK908_1516.
2) Carbamoyl phosphate => N-Carbamoyl-L-aspartate. Carbamoyl phosphate + L-Aspartate <=> Orthophosphate + N-Carbamoyl-L-aspartate (R01397, EC 2.1.3.2). Catalysed by aspartate carbamoyltransferase catalytic subunit: LOCK908_1518.
3) N-Carbamoyl-L-aspartate => (S)-Dihydroorotate. (S)-Dihydroorotate + H2O <=> N-Carbamoyl-L-aspartate (R01993, EC 3.5.2.3). Catalysed by dihydroorotase: LOCK908_1517, LOCK908_2793.
4) (S)-Dihydroorotate => Orotate. (S)-Dihydroorotate + Fumarate <=> Orotate + Succinate (R01867, EC 1.3.98.1). Catalysed by dihydroorotate dehydrogenase (fumarate): LOCK908_1825. Alternatively: (S)-Dihydroorotate + NAD+ <=> Orotate + H+ + NADH (R01869, EC 1.3.1.14). Catalysed by dihydroorotate dehydrogenase (NAD+) catalytic subunit: LOCK908_1514.
5) Orotate + 5-Phospho-alpha-D-ribose 1-diphosphate => Orotidine 5'-phosphate. Orotidine 5'-phosphate + Diphosphate <=> Orotate + 5-Phospho-alpha-D-ribose 1-diphosphate (R01870, EC 2.4.2.10). Catalysed by orotate phosphoribosyltransferase: LOCK908_1512.
6) Orotidine 5'-phosphate => UMP. Orotidine 5'-phosphate <=> UMP + CO2 (R00965, EC 4.1.1.23). Catalysed by orotidine-5'-phosphate decarboxylase: LOCK908_1513.

## Pimeloyl-ACP biosynthesis, BioC-BioH pathway, malonyl-ACP => pimeloyl-ACP (module M00572, partly present)
1) Malonyl-[acyl-carrier protein] => Malonyl-[acp] methyl ester. Reaction R09543. No gene is listed for this step.
2) Malonyl-[acp] methyl ester => 3-Ketoglutaryl-[acp] methyl ester. Malonyl-[acp] methyl ester + Malonyl-[acyl-carrier protein] <=> 3-Ketoglutaryl-[acp] methyl ester + CO2 + Acyl-carrier protein (R10115, EC 2.3.1.179). Catalysed by 3-oxoacyl-[acyl-carrier-protein] synthase II: LOCK908_2175.
3) 3-Ketoglutaryl-[acp] methyl ester => 3-Hydroxyglutaryl-[acp] methyl ester. 3-Ketoglutaryl-[acp] methyl ester + NADPH + H+ <=> 3-Hydroxyglutaryl-[acp] methyl ester + NADP+ (R10116, EC 1.1.1.100). Catalysed by 3-oxoacyl-[acyl-carrier protein] reductase: LOCK908_0406, LOCK908_0950, LOCK908_2120, LOCK908_2176.
4) 3-Hydroxyglutaryl-[acp] methyl ester => Enoylglutaryl-[acp] methyl ester. 3-Hydroxyglutaryl-[acp] methyl ester <=> Enoylglutaryl-[acp] methyl ester + H2O (R10117, EC 4.2.1.59). Catalysed by 3-hydroxyacyl-[acyl-carrier-protein] dehydratase: LOCK908_2173, LOCK908_2182.
5) Enoylglutaryl-[acp] methyl ester => Glutaryl-[acp] methyl ester. Reaction R10118. No gene is listed for this step.
6) Glutaryl-[acp] methyl ester => 3-Ketopimeloyl-[acp] methyl ester. Glutaryl-[acp] methyl ester + Malonyl-[acyl-carrier protein] <=> 3-Ketopimeloyl-[acp] methyl ester + CO2 + Acyl-carrier protein (R10119, EC 2.3.1.179). Catalysed by 3-oxoacyl-[acyl-carrier-protein] synthase II: LOCK908_2175.
7) 3-Ketopimeloyl-[acp] methyl ester => 3-Hydroxypimeloyl-[acp] methyl ester. 3-Ketopimeloyl-[acp] methyl ester + NADPH + H+ <=> 3-Hydroxypimeloyl-[acp] methyl ester + NADP+ (R10120, EC 1.1.1.100). Catalysed by 3-oxoacyl-[acyl-carrier protein] reductase: LOCK908_0406, LOCK908_0950, LOCK908_2120, LOCK908_2176.
8) 3-Hydroxypimeloyl-[acp] methyl ester => Enoylpimeloyl-[acp] methyl ester. 3-Hydroxypimeloyl-[acp] methyl ester <=> Enoylpimeloyl-[acp] methyl ester + H2O (R10121, EC 4.2.1.59). Catalysed by 3-hydroxyacyl-[acyl-carrier-protein] dehydratase: LOCK908_2173, LOCK908_2182.
9) Enoylpimeloyl-[acp] methyl ester => Pimeloyl-[acyl-carrier protein] methyl ester. Reaction R10122. No gene is listed for this step.
10) Pimeloyl-[acyl-carrier protein] methyl ester => Pimeloyl-[acyl-carrier protein]. Reaction R09725. No gene is listed for this step.

## Further reactions
* L-Glutamate => L-Glutamyl-tRNA(Glu). tRNA(Glu) + L-Glutamate + ATP <=> L-Glutamyl-tRNA(Glu) + Diphosphate + AMP (R05578, EC 6.1.1.24). Catalysed by nondiscriminating glutamyl-tRNA synthetase: LOCK908_2387.
* Coproporphyrinogen III => Protoporphyrinogen IX. Coproporphyrinogen III + 2 S-Adenosyl-L-methionine <=> Protoporphyrinogen IX + 2 CO2 + 2 L-Methionine + 2 5'-Deoxyadenosine (R06895, EC 1.3.98.3). Catalysed by oxygen-independent coproporphyrinogen III oxidase: LOCK908_1644.
* Protoporphyrin => Heme. Protoporphyrin + Fe2+ <=> Heme + 2 H+ (R00310, EC 4.98.1.1). Catalysed by protoporphyrin/coproporphyrin ferrochelatase: LOCK908_2044.
* Riboflavin => FMN. ATP + Riboflavin <=> ADP + FMN (R00549, EC 2.7.1.26). Catalysed by riboflavin kinase / FMN adenylyltransferase: LOCK908_1645.
* FMN => FAD. ATP + FMN <=> Diphosphate + FAD (R00161, EC 2.7.7.2). Catalysed by riboflavin kinase / FMN adenylyltransferase: LOCK908_1645.
* Adenylyl-[sulfur-carrier protein] => Thiocarboxy-[sulfur-carrier protein]. [Enzyme]-S-sulfanylcysteine + Adenylyl-[sulfur-carrier protein] + Reduced acceptor <=> AMP + Thiocarboxy-[sulfur-carrier protein] + [Enzyme]-cysteine + Acceptor (R07461, EC 2.8.1.4). Catalysed by tRNA uracil 4-sulfurtransferase: LOCK908_1310.
* 4-Amino-2-methyl-5-(phosphooxymethyl)pyrimidine => 4-Amino-5-hydroxymethyl-2-methylpyrimidine diphosphate. ATP + 4-Amino-2-methyl-5-(phosphooxymethyl)pyrimidine <=> ADP + 4-Amino-5-hydroxymethyl-2-methylpyrimidine diphosphate (R04509, EC 2.7.4.7). Catalysed by hydroxymethylpyrimidine/phosphomethylpyrimidine kinase: LOCK908_0367, LOCK908_0666.
* 4-Amino-5-hydroxymethyl-2-methylpyrimidine diphosphate + 2-(2-Carboxy-4-methylthiazol-5-yl)ethyl phosphate => Thiamin monophosphate. 4-Amino-5-hydroxymethyl-2-methylpyrimidine diphosphate + 2-(2-Carboxy-4-methylthiazol-5-yl)ethyl phosphate <=> Thiamin monophosphate + Diphosphate + CO2 (R10712, EC 2.5.1.3). Catalysed by thiamine-phosphate pyrophosphorylase: LOCK908_0366.
* 1,4-Dihydroxy-2-naphthoate + all-trans-Polyprenyl diphosphate => Demethylmenaquinol. all-trans-Polyprenyl diphosphate + 1,4-Dihydroxy-2-naphthoate <=> Demethylmenaquinol + Diphosphate + CO2 (R10757, EC 2.5.1.74). Catalysed by 1,4-dihydroxy-2-naphthoate polyprenyltransferase: LOCK908_2241, LOCK908_2355, LOCK908_2356.
* Cob(II)yrinate a,c diamide => Adenosyl cobyrinate a,c diamide. 2 ATP + 2 Cob(II)yrinate a,c diamide + [Reduced NADPH---hemoprotein reductase] <=> 2 Triphosphate + 2 Adenosyl cobyrinate a,c diamide + [Oxidized NADPH---hemoprotein reductase] (R12184, EC 2.5.1.17). Catalysed by cob(I)alamin adenosyltransferase: LOCK908_2347.
* Coproporphyrin III => Fe-coproporphyrin III. Fe-coproporphyrin III + 2 H+ <=> Coproporphyrin III + Fe2+ (R11329, EC 4.99.1.9). Catalysed by protoporphyrin/coproporphyrin ferrochelatase: LOCK908_2044.
* Nicotinate D-ribonucleotide => Deamino-NAD+. ATP + Nicotinate D-ribonucleotide <=> Diphosphate + Deamino-NAD+ (R03005, EC 2.7.7.18). Catalysed by nicotinate-nucleotide adenylyltransferase: LOCK908_1770.
* Deamino-NAD+ => NAD+. ATP + Deamino-NAD+ + Ammonia <=> AMP + Diphosphate + NAD+ (R00189, EC 6.3.1.5). Catalysed by NAD+ synthase: LOCK908_1896.
* D-Fructose 6-phosphate => D-Mannose 6-phosphate. D-Mannose 6-phosphate <=> D-Fructose 6-phosphate (R00772, EC 5.3.1.8). Catalysed by mannose-6-phosphate isomerase: LOCK908_0328.
* Dihydropteroate => Dihydrofolate. ATP + Dihydropteroate + L-Glutamate <=> ADP + Orthophosphate + Dihydrofolate (R02237, EC 6.3.2.12, 6.3.2.17). Catalysed by dihydrofolate synthase / folylpolyglutamate synthase: LOCK908_1314.
* Dihydrofolate <=> Tetrahydrofolate. Tetrahydrofolate + NAD+ <=> Dihydrofolate + NADH + H+ (R00936, EC 1.5.1.3). Catalysed by dihydrofolate reductase: LOCK908_1452.
* Dihydrofolate <=> Tetrahydrofolate. Tetrahydrofolate + NADP+ <=> Dihydrofolate + NADPH + H+ (R00939, EC 1.5.1.3). Catalysed by dihydrofolate reductase: LOCK908_1452.
* D-Glucose 1-phosphate => UDP-glucose. UTP + D-Glucose 1-phosphate <=> Diphosphate + UDP-glucose (R00289, EC 2.7.7.9). Catalysed by UTP--glucose-1-phosphate uridylyltransferase: LOCK908_1154.
* beta-D-Glucuronoside => D-Glucuronate. H2O + beta-D-Glucuronoside <=> D-Glucuronate + Alcohol (R01478, EC 3.2.1.31). Catalysed by beta-glucuronidase: LOCK908_0045.
* Thiamine => Thiamin diphosphate. ATP + Thiamine <=> AMP + Thiamin diphosphate (R00619, EC 2.7.6.2). Catalysed by thiamine pyrophosphokinase: LOCK908_1701.
* L-Valine <=> 3-Methyl-2-oxobutanoic acid. L-Valine + 2-Oxoglutarate <=> 3-Methyl-2-oxobutanoic acid + L-Glutamate (R01214, EC 2.6.1.42). Catalysed by branched-chain amino acid aminotransferase: LOCK908_2094.
* L-Glutamate => gamma-L-Glutamyl-L-cysteine. ATP + L-Glutamate + L-Cysteine <=> ADP + Orthophosphate + gamma-L-Glutamyl-L-cysteine (R00894, EC 6.3.2.2). Catalysed by glutamate---cysteine ligase: LOCK908_1265.
* Phylloquinone => Phylloquinol. Phylloquinone + NADH + H+ <=> Phylloquinol + NAD+ (R03816, EC 1.6.5.2). Catalysed by NAD(P)H dehydrogenase (quinone): LOCK908_1619, LOCK908_2605.
* 4-Methyl-5-(2-phosphooxyethyl)thiazole + 4-Amino-5-hydroxymethyl-2-methylpyrimidine diphosphate => Thiamin monophosphate. 4-Amino-5-hydroxymethyl-2-methylpyrimidine diphosphate + 4-Methyl-5-(2-phosphooxyethyl)thiazole <=> Diphosphate + Thiamin monophosphate (R03223, EC 2.5.1.3). Catalysed by thiamine-phosphate pyrophosphorylase: LOCK908_0366.
* Menaquinone => Menaquinol. Menaquinone + H+ + NADH <=> Menaquinol + NAD+ (R02964, EC 1.6.5.2). Catalysed by NAD(P)H dehydrogenase (quinone): LOCK908_1619, LOCK908_2605.
* NAD+ => NADP+. ATP + NAD+ <=> ADP + NADP+ (R00104, EC 2.7.1.23). Catalysed by NAD+ kinase: LOCK908_0931.
* Dihydrofolate <=> Folate. Dihydrofolate + NAD+ <=> Folate + NADH + H+ (R02235, EC 1.5.1.3). Catalysed by dihydrofolate reductase: LOCK908_1452.
* Folate => Tetrahydrofolate. Tetrahydrofolate + 2 NAD+ <=> Folate + 2 NADH + 2 H+ (R00937, EC 1.5.1.3). Catalysed by dihydrofolate reductase: LOCK908_1452.
* Tetrahydrofolate <=> THF-L-glutamate. ATP + Tetrahydrofolate + L-Glutamate <=> ADP + Orthophosphate + THF-L-glutamate (R00942, EC 6.3.2.17). Catalysed by dihydrofolate synthase / folylpolyglutamate synthase: LOCK908_1314.
* Folate => Tetrahydrofolate. Tetrahydrofolate + 2 NADP+ <=> Folate + 2 NADPH + 2 H+ (R00940, EC 1.5.1.3). Catalysed by dihydrofolate reductase: LOCK908_1452.
* Dihydrofolate <=> Folate. Dihydrofolate + NADP+ <=> Folate + NADPH + H+ (R02236, EC 1.5.1.3). Catalysed by dihydrofolate reductase: LOCK908_1452.
* Thiamine => 5-(2-Hydroxyethyl)-4-methylthiazole + 4-Amino-5-hydroxymethyl-2-methylpyrimidine. Thiamine + H2O <=> 4-Amino-5-hydroxymethyl-2-methylpyrimidine + 5-(2-Hydroxyethyl)-4-methylthiazole + H+ (R02133, EC 3.5.99.2). Catalysed by thiaminase (transcriptional activator TenA): LOCK908_0363.
* 4-Amino-5-hydroxymethyl-2-methylpyrimidine => 4-Amino-2-methyl-5-(phosphooxymethyl)pyrimidine. ATP + 4-Amino-5-hydroxymethyl-2-methylpyrimidine <=> ADP + 4-Amino-2-methyl-5-(phosphooxymethyl)pyrimidine (R03471, EC 2.7.1.49). Catalysed by hydroxymethylpyrimidine/phosphomethylpyrimidine kinase: LOCK908_0367, LOCK908_0666.
* 5-(2-Hydroxyethyl)-4-methylthiazole => 4-Methyl-5-(2-phosphooxyethyl)thiazole. ATP + 5-(2-Hydroxyethyl)-4-methylthiazole <=> ADP + 4-Methyl-5-(2-phosphooxyethyl)thiazole (R04448, EC 2.7.1.50). Catalysed by hydroxyethylthiazole kinase: LOCK908_0365.
* Enzyme N6-(dihydrolipoyl)lysine <=> Enzyme N6-(lipoyl)lysine. Enzyme N6-(dihydrolipoyl)lysine + NAD+ <=> Enzyme N6-(lipoyl)lysine + NADH + H+ (R07618, EC 1.8.1.4). Catalysed by dihydrolipoyl dehydrogenase: LOCK908_1374.
* Pyridoxal <=> Pyridoxal phosphate. ATP + Pyridoxal <=> ADP + Pyridoxal phosphate (R00174, EC 2.7.1.35). Catalysed by pyridoxine kinase: LOCK908_0585.
* L-Methionine => S-Adenosyl-L-methionine. Orthophosphate + Diphosphate + S-Adenosyl-L-methionine <=> ATP + L-Methionine + H2O (R00177, EC 2.5.1.6). Catalysed by S-adenosylmethionine synthetase: LOCK908_0904.
* Nicotinate => Nicotinate D-ribonucleotide. Nicotinate D-ribonucleotide + Diphosphate + ADP + Orthophosphate <=> Nicotinate + 5-Phospho-alpha-D-ribose 1-diphosphate + ATP + H2O + H+ (R01724, EC 6.3.4.21). Catalysed by nicotinate phosphoribosyltransferase: LOCK908_1898, LOCK908_2841.
* Cob(I)alamin => Cobamide coenzyme. ATP + Cob(I)alamin <=> Triphosphate + Cobamide coenzyme (R01492, EC 2.5.1.17). Catalysed by cob(I)alamin adenosyltransferase: LOCK908_2347.
* Pyridoxine <=> Pyridoxine phosphate. ATP + Pyridoxine <=> ADP + Pyridoxine phosphate (R01909, EC 2.7.1.35). Catalysed by pyridoxine kinase: LOCK908_0585.
* L-Cysteine => [Enzyme]-S-sulfanylcysteine. [Enzyme]-cysteine + L-Cysteine <=> [Enzyme]-S-sulfanylcysteine + L-Alanine (R07460, EC 2.8.1.7). Catalysed by cysteine desulfurase: LOCK908_1309, LOCK908_1353.
* Octanoic acid => [Lipoyl-carrier protein E2]-N6-octanoyl-L-lysine. ATP + Octanoic acid + Lipoyl-carrier protein E2 <=> [Lipoyl-carrier protein E2]-N6-octanoyl-L-lysine + AMP + Diphosphate (R12429, EC 6.3.1.20). Catalysed by lipoate---protein ligase: LOCK908_1541.
* 7,8-Dihydrobiopterin => Tetrahydrobiopterin. Tetrahydrobiopterin + NADP+ <=> 7,8-Dihydrobiopterin + NADPH + H+ (R11765, EC 1.5.1.3). Catalysed by dihydrofolate reductase: LOCK908_1452.
* THF-polyglutamate <=> THF-polyglutamate. ATP + THF-polyglutamate(n) + L-Glutamate <=> ADP + Orthophosphate + THF-polyglutamate(n+1) (R04241, EC 6.3.2.17). Catalysed by dihydrofolate synthase / folylpolyglutamate synthase: LOCK908_1314.

## Modules complete in this genome
* Adenine ribonucleotide biosynthesis, IMP => ADP,ATP (M00049)
* Pyrimidine ribonucleotide biosynthesis, UMP => UDP/UTP,CDP/CTP (M00052)
* C1-unit interconversion, prokaryotes (M00140)
* Coenzyme A biosynthesis, pantothenate => CoA (M00120)
